Propanoate metabolism - Halomonas sp. A40-4
KEGG pathway hspe00640
Organism: Halomonas sp. A40-4 (Prokaryotes > Bacteria > other Gammaproteobacteria > Halomonas)
Genes are placed on KEGG's reference pathway by orthology. The organism may not use every step.
Only part of this genome's gene assignments is listed here.
Class: Metabolism > Carbohydrate metabolism

Methylcitrate cycle (module M00982, complete in this genome)
1) Oxaloacetate + Propanoyl-CoA <=> 2-Methylcitrate. 2-Methylcitrate + CoA <=> Propanoyl-CoA + Oxaloacetate + H2O (R00931, EC 2.3.3.5). Catalysed by 2-methylcitrate synthase: prpC (IT895_06660).
2) 2-Methylcitrate => 2-Methyl-trans-aconitate. 2-Methylcitrate <=> 2-Methyl-trans-aconitate + H2O (R11263, EC 4.2.1.117). Catalysed by 2-methylcitrate dehydratase (2-methyl-trans-aconitate forming): acnD (IT895_06665).
3) 2-Methyl-trans-aconitate <=> (Z)-But-2-ene-1,2,3-tricarboxylate (R11264, EC 5.3.3.-). Catalysed by 2-methylaconitate isomerase: prpF (IT895_06670).
4) (Z)-But-2-ene-1,2,3-tricarboxylate <=> (2S,3R)-3-Hydroxybutane-1,2,3-tricarboxylate. (2S,3R)-3-Hydroxybutane-1,2,3-tricarboxylate <=> (Z)-But-2-ene-1,2,3-tricarboxylate + H2O (R04425, EC 4.2.1.99). Catalysed by aconitate hydratase 2 / 2-methylisocitrate dehydratase: acnB (IT895_08440); aconitate hydratase A / 2-methylisocitrate dehydratase: acnA (IT895_15800).
5) (2S,3R)-3-Hydroxybutane-1,2,3-tricarboxylate <=> Succinate. (2S,3R)-3-Hydroxybutane-1,2,3-tricarboxylate <=> Pyruvate + Succinate (R00409, EC 4.1.3.30). Catalysed by methylisocitrate lyase: prpB (IT895_06655).
6) Succinate => Fumarate. Quinone + Succinate <=> Hydroquinone + Fumarate (R02164, EC 1.3.5.1). Catalysed by succinate dehydrogenase cytochrome b subunit: sdhC (IT895_06045); succinate dehydrogenase membrane anchor subunit: sdhD (IT895_06050).
7) Fumarate => (S)-Malate. (S)-Malate <=> Fumarate + H2O (R01082, EC 4.2.1.2). Catalysed by fumarate hydratase, class I: IT895_09305.
8) (S)-Malate => Oxaloacetate. Reaction R00342 or R00361.

Further reactions
* Propenoyl-CoA <=> 3-Hydroxypropionyl-CoA. 3-Hydroxypropionyl-CoA <=> Propenoyl-CoA + H2O (R03045, EC 4.2.1.17). Catalysed by 3-hydroxyacyl-CoA dehydrogenase / enoyl-CoA hydratase / 3-hydroxybutyryl-CoA epimerase / enoyl-CoA isomerase: fadB (IT895_07015).
* 3-Oxopropanoate => Acetyl-CoA. 3-Oxopropanoate + CoA + NAD+ <=> Acetyl-CoA + CO2 + NADH + H+ (R00705, EC 1.2.1.18, 1.2.1.27). Catalysed by malonate-semialdehyde dehydrogenase (acetylating) / methylmalonate-semialdehyde dehydrogenase: IT895_04440.
* 3-Oxopropanoate => Acetyl-CoA. 3-Oxopropanoate + CoA + NADP+ <=> Acetyl-CoA + CO2 + NADPH + H+ (R00706, EC 1.2.1.18). Catalysed by malonate-semialdehyde dehydrogenase (acetylating) / methylmalonate-semialdehyde dehydrogenase: IT895_04440.
* Propanoyl phosphate <=> Propanoyl-CoA. Propanoyl-CoA + Orthophosphate <=> Propanoyl phosphate + CoA (R00921, EC 2.3.1.8). Catalysed by phosphate acetyltransferase: pta (IT895_13590).
* Enzyme N6-(dihydrolipoyl)lysine => Enzyme N6-(lipoyl)lysine. Enzyme N6-(dihydrolipoyl)lysine + NAD+ <=> Enzyme N6-(lipoyl)lysine + NADH + H+ (R07618, EC 1.8.1.4). Catalysed by dihydrolipoyl dehydrogenase: lpdA (IT895_06075).
* beta-Alanine <=> 3-Oxopropanoate. beta-Alanine + 2-Oxoglutarate <=> 3-Oxopropanoate + L-Glutamate (R00908, EC 2.6.1.19). Catalysed by 4-aminobutyrate aminotransferase / (S)-3-amino-2-methylpropionate transaminase / 5-aminovalerate transaminase: gabT (IT895_03295).
* Acetyl-CoA => Malonyl-CoA. ATP + Acetyl-CoA + HCO3- <=> ADP + Orthophosphate + Malonyl-CoA (R00742, EC 6.4.1.2). Catalysed by acetyl-CoA carboxylase, biotin carboxylase subunit: accC (IT895_09800).
* (S)-Methylmalonate semialdehyde => Propanoyl-CoA. (S)-Methylmalonate semialdehyde + CoA + NAD+ <=> Propanoyl-CoA + CO2 + NADH + H+ (R00935, EC 1.2.1.27). Catalysed by malonate-semialdehyde dehydrogenase (acetylating) / methylmalonate-semialdehyde dehydrogenase: IT895_04440.
* Succinate <=> Succinyl-CoA. ATP + Succinate + CoA <=> ADP + Orthophosphate + Succinyl-CoA (R00405, EC 6.2.1.5). Catalysed by succinyl-CoA synthetase alpha subunit: sucD (IT895_06085); succinyl-CoA synthetase beta subunit: sucC (IT895_06080).

Modules complete in this genome
* Methylcitrate cycle (M00982)
